Tyrosine metabolism in Saccharomyces cerevisiae S288C
Subsystem of Model Exported from COBRA Toolbox (hongzhonglu/yeast_GEM_multi_omics_analysis), a genome-scale metabolic model of Saccharomyces cerevisiae S288C. It holds 9 reactions and 5 genes.

1. aldehyde dehydrogenase (tryptophol, NAD) (r_0186)
   H+ + indol-3-ylacetaldehyde + NADH → NAD + tryptophol  (cytoplasm)
   Genes: ADH5 or SFA1 or ADH1

2. formaldehyde dehydrogenase (r_0443)
   formaldehyde + glutathione + NAD → H+ + NADH + S-formylglutathione  (cytoplasm)
   Genes: SFA1

3. tyrosine transaminase (r_1063)
   3-(4-hydroxyphenyl)pyruvate + L-glutamate ⇌ 2-oxoglutarate + L-tyrosine  (cytoplasm)
   Genes: ARO8

4. tyrosine transaminase (r_1065)
   3-(4-hydroxyphenyl)pyruvate + L-glutamate → 2-oxoglutarate + L-tyrosine  (cytoplasm)
   Genes: AAT2

5. acid phosphatase / phosphotransferase (r_4368)
   H2O + O(4)-phospho-L-tyrosine → L-tyrosine + phosphate  (cytoplasm)

6. 4-Hydroxyphenylpyruvate:oxygen oxidoreductase (hydroxylating,decarboxylating) (r_4485)
   3-(4-hydroxyphenyl)pyruvate + oxygen → CO2 + homogentisate  (cytoplasm)

7. Homogentisate:oxygen 1,2-oxidoreductase (decyclizing) (r_4486)
   oxygen + homogentisate → H+ + 4-maleylacetoacetate  (cytoplasm)

8. 4-Maleylacetoacetate cis-trans-isomerase (r_4487)
   4-maleylacetoacetate → 4-fumarylacetoacetate  (cytoplasm)

9. 4-fumarylacetoacetate fumarylhydrolase (r_4488)
   H2O + 4-fumarylacetoacetate → fumarate + H+ + acetoacetate  (cytoplasm)

Genes: ADH5, SFA1, ADH1, ARO8, AAT2